AGORA2 Aeromonas dhakensis 173: Citric acid cycle
Organism: Aeromonas dhakensis 173
24 reactions and 36 genes.

1. succinate dehyrdogenase, EC 1.3.99.1
   Flavin adenine dinucleotide reduced + Ubiquinone-8 <=> Flavin adenine dinucleotide oxidized + Ubiquinol-8  (cytosol)
   Genes: ((F879_RS0113210 or F879_RS0105350 or WP_017779962.1) and (F879_RS0105355 or F879_RS0113205)) or F879_RS0113220 or F879_RS0113215

2. 3-Carboxy-1-hydroxypropyl-ThPP:lipoamide, EC 1.2.4.2
   3-Carboxy-1-hydroxypropyl-ThPP + lipoamide <=> S-Succinyldihydrolipoamide + Thiamine diphosphate  (cytosol)
   Genes: 1268076.3.2605_12.peg or 1268076.3.2606_11.peg

3. 2-oxoglutarate dehydrogenase, EC 1.2.4.2
   2-Oxoglutarate + proton + Thiamine diphosphate => 3-Carboxy-1-hydroxypropyl-ThPP + Carbon dioxide  (cytosol)
   Genes: 1268076.3.2605_12.peg or 1268076.3.2606_11.peg

4. aconitase (half-reaction A, Citrate hydro-lyase), EC 4.2.1.3
   Citrate <=> cis-Aconitate + Water  (cytosol)
   Genes: F879_RS0106015 or (unknown gene and F879_RS0106015)

5. aconitase (half-reaction B, Isocitrate hydro-lyase), EC 4.2.1.3
   cis-Aconitate + Water <=> Isocitrate  (cytosol)
   Genes: F879_RS0106015 or (F879_RS0106015 and unknown gene)

6. isocitrate dehydrogenase NAD irreversible
   Isocitrate + Nicotinamide adenine dinucleotide => 2-Oxoglutarate + Carbon dioxide + Nicotinamide adenine dinucleotide - reduced  (cytosol)
   Genes: 1268076.3.2399_8.peg

7. Isocitrate Dehydrogenase (NADP), EC 1.1.1.42
   Isocitrate + Nicotinamide adenine dinucleotide phosphate => 2-Oxoglutarate + Carbon dioxide + Nicotinamide adenine dinucleotide phosphate - reduced  (cytosol)
   Genes: 1268076.3.2055_7.peg

8. Isocitrate lyase, EC 4.1.3.1
   Isocitrate => glyoxylate + Succinate  (cytosol)
   Genes: 1268076.3.367_41.peg

9. succinate dehydrogenase
   Flavin adenine dinucleotide oxidized + Succinate => Flavin adenine dinucleotide reduced + Fumarate  (cytosol)

10. fumarate reductase, EC 1.3.99.1
   Fumarate + Menaquinol 8 => Menaquinone 8 + Succinate  (cytosol)
   Genes: 1268076.3.1057_22.peg or 1268076.3.1058_23.peg or 1268076.3.1059_24.peg or 1268076.3.1060_26.peg

11. succinate dehydrogenase (irreversible) (menaquinone8)
   Menaquinone 8 + Succinate => Fumarate + Menaquinol 8  (cytosol)
   Genes: 1268076.3.2607_28.peg or 1268076.3.2608_27.peg or 1268076.3.2609_33.peg or 1268076.3.2610_29.peg

12. fumarate reductase, EC 1.3.99.1
   2-Demethylmenaquinol 8 + Fumarate => 2-Demethylmenaquinone 8 + Succinate  (cytosol)
   Genes: 1268076.3.1057_22.peg or 1268076.3.1058_23.peg or 1268076.3.1059_24.peg or 1268076.3.1060_26.peg

13. succinate dehydrogenase (irreversible), EC 1.3.5.2
   Ubiquinone-8 + Succinate => Fumarate + Ubiquinol-8  (cytosol)
   Genes: 1268076.3.2607_28.peg or 1268076.3.2608_27.peg or 1268076.3.2609_33.peg or 1268076.3.2610_29.peg

14. fumarate reductase, EC 1.3.99.1
   Fumarate + Ubiquinol-8 => Ubiquinone-8 + Succinate  (cytosol)

15. succinyl-CoA synthetase (ADP-forming), EC 6.2.1.5
   ATP + Coenzyme A + Succinate <=> ADP + hydrogenphosphate + Succinyl-CoA  (cytosol)
   Genes: 1268076.3.2603_20.peg or 1268076.3.2604_21.peg

16. succinyl-CoA:enzyme N6-(dihydrolipoyl)lysine S-succinyltransferase, irreversible
   dihydrolipoamide + Succinyl-CoA => S-Succinyldihydrolipoamide + Coenzyme A  (cytosol)
   Genes: 1268076.3.2605_12.peg or 1268076.3.2606_11.peg

17. Fumarase, EC 4.2.1.2
   Fumarate + Water <=> L-malate  (cytosol)
   Genes: 1268076.3.2581_36.peg or 1268076.3.2845_34.peg or 1268076.3.4194_36.peg

18. Malate Dehydrogenase, EC 1.1.1.299, 1.1.1.37
   L-malate + Nicotinamide adenine dinucleotide <=> proton + Nicotinamide adenine dinucleotide - reduced + Oxaloacetate  (cytosol)
   Genes: 1268076.3.3109_38.peg

19. citrate synthase, EC 2.3.3.1, 2.3.3.16, 2.3.3.3
   Acetyl-CoA + Water + Oxaloacetate => Citrate + Coenzyme A + proton  (cytosol)

20. Oxaloacetate synthase, reversible, EC 2.3.3.1, 2.3.3.3, 4.1.3.7
   Citrate + Coenzyme A + proton <=> Acetyl-CoA + Water + Oxaloacetate  (cytosol)
   Genes: 1268076.3.2611.peg

21. ITP oxaloacetate carboxy lyase adding ITP phosphoenolpyruvate forming, irreversible
   ITP(3-) + Oxaloacetate => Carbon dioxide + IDP(3-) + Phosphoenolpyruvate  (cytosol)
   Genes: F879_RS0120030 or WP_010635526.1

22. Oxaloacetate keto-enol-isomerase
   Oxaloacetate <=> enol-Oxaloacetate  (cytosol)
   Genes: WP_017780226.1

23. phosphoenolpyruvate carboxykinase, EC 4.1.1.49
   ATP + Oxaloacetate => ADP + Carbon dioxide + Phosphoenolpyruvate  (cytosol)
   Genes: F879_RS0116750

24. malic enzyme (NAD), EC 1.1.1.38
   L-malate + Nicotinamide adenine dinucleotide => Carbon dioxide + Nicotinamide adenine dinucleotide - reduced + Pyruvate  (cytosol)
   Genes: F879_RS0100740 or WP_017765762.1 or F879_RS0118675 or F879_RS0118480